Path2Models BMID000000141988: Retinol metabolism
Organism: Variovorax paradoxus (strain EPS)
3 reactions and 8 genes.
The model assigns no subsystems; reactions are grouped by the KEGG pathway of their KEGG reaction, so a group may be only a fragment of its pathway. Arrows are two-way because the pipeline did not curate directions.

1. retinol:NAD+ oxidoreductase, EC 1.1.1.1, 1.1.1.105
   H(+) + NADH(2-) + retinal <-> all-trans-retinol + NAD(+)  (intracellular)
   Genes: Varpa_1874
   KEGG R02124

2. retinol: NADP+ oxidoreductase, EC 1.1.1.-, 1.1.1.105, 1.1.1.300
   H(+) + retinal + NADPH <-> all-trans-retinol + NADP(+)  (intracellular)
   Genes: Varpa_1874
   KEGG R08379

3. retinyl-palmitate palmitohydrolase, EC 3.1.1.-, 3.1.1.1, 3.1.1.13, 3.1.1.21, 3.1.1.3, 3.1.1.64
   H2O + all-trans-retinyl palmitate <-> H(+) + palmitate + all-trans-retinol  (intracellular)
   Genes: MetaCyc_GHGJ_1691_MONOMER or MetaCyc_GHGJ_2138_MONOMER or MetaCyc_GHGJ_2331_MONOMER or MetaCyc_GHGJ_2347_MONOMER or MetaCyc_GHGJ_2474_MONOMER or MetaCyc_GHGJ_3221_MONOMER or MetaCyc_GHGJ_4232_MONOMER
   KEGG R02368

Genes: Varpa_1874, MetaCyc_GHGJ_1691_MONOMER, MetaCyc_GHGJ_2138_MONOMER, MetaCyc_GHGJ_2331_MONOMER, MetaCyc_GHGJ_2347_MONOMER, MetaCyc_GHGJ_2474_MONOMER, MetaCyc_GHGJ_3221_MONOMER, MetaCyc_GHGJ_4232_MONOMER